One subsystem of AGORA2 Ureaplasma parvum serovar 3 str ATCC 700970, a genome-scale metabolic model of Ureaplasma parvum serovar 3 str ATCC 700970, version 2.01: 6 reactions.

1. Cobinamide adenyltransferase, EC 2.5.1.17
   ATP + Cobinamide + proton ⇌ Adenosyl cobinamide + triphosphate(5-)  (cytosol)

2. Adenosyl cobinamide kinase, EC 2.7.1.156
   Adenosyl cobinamide + ATP → Adenosyl cobinamide phosphate + ADP + proton  (cytosol)

3. Adenosyl cobinamide phosphate guanyltransferase, EC 2.7.1.156
   Adenosyl cobinamide phosphate + GTP + proton → Adenosine-GDP-cobinamide + Diphosphate  (cytosol)

4. Adenosylcobalamin 5-phosphate synthase, EC 3.1.3.73
   Adenosine-GDP-cobinamide + N1-(alpha-D-ribosyl)-5,6-dimethylbenzimidazole → Adenosylcobalamin + GMP + proton  (cytosol)

5. Oxygen Independent coproporphyrinogen-III oxidase, EC 1.3.99.22
   2 S-Adenosyl-L-methionine + Coproporphyrinogen III → 2 Carbon dioxide + 2 5-Deoxyadenosine + 2 L-methionine + Protoporphyrinogen IX  (cytosol)

6. alpha-ribazole 5-phosphate phosphatase, EC 3.1.3.-
   N1-(5-Phospho-alpha-D-ribosyl)-5,6-dimethylbenzimidazole + Water → hydrogenphosphate + N1-(alpha-D-ribosyl)-5,6-dimethylbenzimidazole  (cytosol)

Subsystem: Vitamin B12 metabolism